One subsystem of AGORA2 Mycobacterium avium subsp paratuberculosis MAP4, a genome-scale metabolic model of Mycobacterium avium subsp paratuberculosis MAP4, version 2.01: 10 reactions and 12 genes.
Reactions are grouped by the subsystem they have in other AGORA2 strains.

- L-alanine + H2O + NAD+ => H+ + NADH + Ammonium + Pyruvate in the cytoplasm. L-alanine dehydrogenase (EC 1.4.1.1), encoded by 1199187.3.952.peg.
- 2-methyl-3-oxopropanoate + L-alanine <=> (S)-3-aminoisobutyric acid + Pyruvate in the cytoplasm. ala-L[c]:3-oxopropanoate aminotransferase (EC 2.6.1.18), encoded by MAP4_RS01590. MetaNetX MNXR6030.
- L-alanine <=> D-alanine in the cytoplasm. Alanine Racemase (EC 5.1.1.1), encoded by 1199187.3.4518.peg. Rhea 20252; KEGG R00401; MetaNetX MNXR95693.
- 2 D-alanine + ATP => ADP + D-Alanyl-D-alanine + H+ + phosphate in the cytoplasm. D-alanine--D-alanine ligase (EC 6.3.2.4), no gene assigned. MetaNetX MNXR614.
- N-acetyl-L-aspartate(2-) + H2O => Acetate + L-aspartate in the cytoplasm. N-Acetyl-L-Aspartate Amidohydrolase (EC 3.5.1.15), encoded by MAP4_RS07825 or MAP4_RS10275. MetaNetX MNXR101806.
- L-aspartate + ATP + L-citrulline => AMP + N(omega)-(L-Arginino)succinate + H+ + Diphosphate in the cytoplasm. Argininosuccinate Synthase (EC 6.3.4.5), encoded by 1199187.3.2562_23.peg. Rhea 10935; KEGG R01954; MetaNetX MNXR95949.
- N(omega)-(L-Arginino)succinate <=> L-arginine + Fumarate in the cytoplasm. Argininosuccinate Lyase (EC 4.3.2.1), encoded by 1199187.3.2561_26.peg or 1199187.3.3346_25.peg. Rhea 24023; KEGG R01086; MetaNetX MNXR95948.
- L-aspartate + ATP + L-glutamine + H2O => AMP + L-asparagine + L-glutamate + H+ + Diphosphate in the cytoplasm. Asparagine Synthase (Glutamine-Hydrolysing) (EC 6.3.5.4), encoded by 1199187.3.1948_11.peg or 1199187.3.2507_11.peg. Rhea 12231; KEGG R00578; MetaNetX MNXR96059.
- L-asparagine + H+ + Hydroxylamine <=> L-Aspartylhydroxamate + Ammonium in the cytoplasm. L-Asparagine:hydroxylamine gamma-aspartyltransferase, encoded by WP_003872895.1.
- L-asparagine + H2O => L-aspartate + Ammonium in the cytoplasm. L-Asparagine Amidohydrolase / Cyanoamino Acid Metabolism / Nitrogen Metabolism Ec:3.5.1.1 Ec:3.5.1.38, encoded by 1199187.3.2690_15.peg. MetaNetX MNXR81754.

Genes: 1199187.3.952.peg, 1199187.3.4518.peg, 1199187.3.2561_26.peg, 1199187.3.3346_25.peg, 1199187.3.2562_23.peg, 1199187.3.1948_11.peg, 1199187.3.2507_11.peg, WP_003872895.1, MAP4_RS01590, MAP4_RS07825, MAP4_RS10275, 1199187.3.2690_15.peg

Subsystem: Alanine and aspartate metabolism